One subsystem of Path2Models BMID000000142747, a genome-scale metabolic model of Leptospira interrogans serogroup Icterohaemorrhagiae serovar Lai (strain IPAV): 6 reactions and 10 genes.
The model assigns no subsystems; reactions are grouped by the KEGG pathway of their KEGG reaction, so a group may be only a fragment of its pathway. Arrows are two-way because the pipeline did not curate directions.

1. R03898, EC 4.2.1.35
   H2O + citraconate(2-) <-> D-erythro-3-methylmalate(2-)  (intracellular)
   Genes: LIF_A1698 or LIF_A1699

2. (2R,3S)-3-methylmalate:NAD+ oxidoreductase, EC 1.1.1.85, 1.1.1.n5
   NADH(2-) + CO(2) + 2-oxobutanoate <-> D-erythro-3-methylmalate(2-) + NAD(+)  (intracellular)
   Genes: LIF_A1750

3. (R)-2-Methylmalate hydro-lyase, EC 4.2.1.35
   H2O + citraconate(2-) <-> D-citramalate(2-)  (intracellular)
   Genes: LIF_A1698 or LIF_A1699

4. pyruvate:pyruvate acetaldehydetransferase (decarboxylating), EC 2.2.1.6, 4.1.3.18
   H(+) + 2 pyruvate <-> CO(2) + 2-acetyllactate  (intracellular)
   Genes: LIF_A0708 or LIF_A0709 or LIF_A2101 or LIF_A2102

5. R05076
   H2O + mesaconyl-C1-CoA <-> (2R,3S)-β-methylmalyl-CoA  (intracellular)
   Genes: LIF_A2151

6. Itaconate:CoA ligase (ADP-forming), EC 6.2.1.5
   CoA + itaconate(2-) + ATP <-> itaconyl-CoA(5-) + ADP + phosphate  (intracellular)
   Genes: LIF_A0892 or LIF_A0893

Genes: LIF_A1698, LIF_A1699, LIF_A1750, LIF_A0708, LIF_A0709, LIF_A2101, LIF_A2102, LIF_A2151, LIF_A0892, LIF_A0893

Subsystem: C5-Branched dibasic acid metabolism